One subsystem of AGORA2 Oligella urethralis DNF00040, a genome-scale metabolic model of Oligella urethralis DNF00040, version 2.01: 9 reactions and 7 genes.
Reactions are grouped by the subsystem they have in other AGORA2 strains.

1. 1-pyrroline-5-carboxylate dehydrogenase, EC 1.5.1.12
   1-Pyrroline-5-carboxylate + 2 H2O + NAD+ → L-glutamate + H+ + NADH  (cytoplasm)
   Genes: HMPREF2130_RS05875

2. 4-aminobutyrate transaminase, EC 2.6.1.19
   4-Aminobutanoate + 2-Oxoglutarate ⇌ L-glutamate + Succinic semialdehyde  (cytoplasm)
   Genes: HMPREF2130_RS09995

3. L-Alanine Transaminase, EC 2.6.1.2
   2-Oxoglutarate + L-alanine ⇌ L-glutamate + Pyruvate  (cytoplasm)

4. Glutamine Synthetase, EC 6.3.1.2
   ATP + L-glutamate + Ammonium → ADP + L-glutamine + H+ + phosphate  (cytoplasm)
   Genes: HMPREF2130_RS02000

5. glutaminase, EC 1.4.1.13, 1.4.7.1, 3.5.1.2, 3.5.1.38, 4.3.3.6, 6.3.4.2, 6.3.5.2, 6.3.5.4, 6.3.5.5
   L-glutamine + H2O → L-glutamate + Ammonium  (cytoplasm)
   Genes: HMPREF2130_RS04065

6. glutamate dehydrogenase (NAD), EC 1.4.1.4
   L-glutamate + H2O + NAD+ → 2-Oxoglutarate + H+ + NADH + Ammonium  (cytoplasm)
   Genes: HMPREF2130_RS08105

7. D-alanine transaminase, EC 2.6.1.21
   2-Oxoglutarate + D-alanine ⇌ D-Glutamate + Pyruvate  (cytoplasm)
   Genes: HMPREF2130_RS06735

8. glutamate dehydrogenase (NADP), EC 1.4.1.4
   L-glutamate + H2O + NADP+ ⇌ 2-Oxoglutarate + H+ + NADPH + Ammonium  (cytoplasm)
   Genes: HMPREF2130_RS08105 or HMPREF2130_RS06860

9. 1-pyrroline-5-carboxylate dehydrogenase, EC 1.5.1.12
   L-Glutamate 5-semialdehyde + H2O + NAD+ → L-glutamate + 2 H+ + NADH  (cytoplasm)
   Genes: HMPREF2130_RS05875

Subsystem: Glutamate metabolism